Pentose phosphate pathway in Rhizobium leguminosarum bv viciae WSM1481
Subsystem of AGORA2 Rhizobium leguminosarum bv viciae WSM1481, a genome-scale metabolic model of Rhizobium leguminosarum bv viciae WSM1481, version 2.01. It holds 30 reactions and 47 genes.

- 5-Dehydro-D-gluconate + proton + Nicotinamide adenine dinucleotide phosphate - reduced ⇌ D-gluconate + Nicotinamide adenine dinucleotide phosphate in the cytosol. 5-dehydro-D-gluconate reductase (EC 1.1.1.69), encoded by RLEG19_RS0136085 or RLEG19_RS0130680 or RLEG19_RS0117245.
- Gluconolactone + Water ⇌ D-gluconate + proton in the cytosol. D-Glucono-1,5-lactone lactonohydrolase (EC 3.1.1.17), encoded by RLEG19_RS0129230 or RLEG19_RS0136105 or RLEG19_RS0110980.
- D-gluconate → 2-Dehydro-3-deoxy-D-gluconate + Water in the cytosol. Gluconate dehydratase (EC 4.2.1.39), encoded by RLEG19_RS0109110 or RLEG19_RS0126300 or RLEG19_RS0109115 or RLEG19_RS0126305 or RLEG19_RS0109105 or RLEG19_RS0110945.
- ATP + D-gluconate → 6-Phospho-D-gluconate + ADP + proton in the cytosol. gluconokinase (EC 2.7.1.12), encoded by RLEG19_RS0136080 or RLEG19_RS0118025.
- 6-Phospho-D-gluconate → 2-Dehydro-3-deoxy-D-gluconate 6-phosphate + Water in the cytosol. 6-phosphogluconate dehydratase (EC 4.2.1.12), encoded by RLEG19_RS0117795.
- 2-Dehydro-3-deoxy-D-gluconate 6-phosphate → Glyceraldehyde 3-phosphate + Pyruvate in the cytosol. 2-dehydro-3-deoxy-phosphogluconate aldolase (EC 4.1.2.14), no gene assigned.
- 2-deoxy-D-ribose 5-phosphate(2-) ⇌ Acetaldehyde + Glyceraldehyde 3-phosphate in the cytosol. 2-Deoxy-D-ribose-5-phosphate acetaldehyde-lyase (EC 4.1.2.4), encoded by RLEG19_RS0102940 or RLEG19_RS0114855.
- Glyceraldehyde 3-phosphate + Sedoheptulose 7-phosphate ⇌ D-Erythrose 4-phosphate + D-Fructose 6-phosphate in the cytosol. Transaldolase (EC 2.2.1.2), encoded by RLEG19_RS0110790.
- Sedoheptulose 1,7-bisphosphate ⇌ Dihydroxyacetone phosphate + D-Erythrose 4-phosphate in the cytosol. Sedoheptulose 1,7-bisphosphate D-glyceraldehyde-3-phosphate-lyase (EC 4.1.2.13), encoded by RLEG19_RS0128720 or RLEG19_RS0109690.
- D-Erythrose 4-phosphate + D-xylulose 5-phosphate(2-) ⇌ D-Fructose 6-phosphate + Glyceraldehyde 3-phosphate in the cytosol. Transketolase (EC 2.2.1.1), encoded by RLEG19_RS0109660 or RLEG19_RS0102805 or RLEG19_RS0102810.
- alpha-D-Ribose 5-phosphate + D-xylulose 5-phosphate(2-) ⇌ Glyceraldehyde 3-phosphate + Sedoheptulose 7-phosphate in the cytosol. Transketolase (EC 2.2.1.1), encoded by RLEG19_RS0109660 or RLEG19_RS0102805 or RLEG19_RS0102810.
- 6-Phospho-D-gluconate + Nicotinamide adenine dinucleotide phosphate → Carbon dioxide + Nicotinamide adenine dinucleotide phosphate - reduced + D-ribulose 5-phosphate(2-) in the cytosol. Phosphogluconate Dehydrogenase (EC 1.1.1.351, 1.1.1.44), encoded by RLEG19_RS0109615 or RLEG19_RS0103300.
- D-ribulose 5-phosphate(2-) ⇌ D-xylulose 5-phosphate(2-) in the cytosol. Ribulose 5-Phosphate 3-Epimerase (EC 5.1.3.1), encoded by RLEG19_RS0126100 or RLEG19_RS0102195.
- hydrogenphosphate + D-xylulose 5-phosphate(2-) → Acetyl phosphate + Glyceraldehyde 3-phosphate + Water in the cytosol. D-Xylulose 5-phosphate D-glyceraldehyde-3-phosphate-lyase (EC 4.1.2.22), encoded by RLEG19_RS0109335.
- alpha-D-Ribose 5-phosphate ⇌ D-ribulose 5-phosphate(2-) in the cytosol. Ribose-5-Phosphate Isomerase (EC 5.3.1.6), encoded by RLEG19_RS0102700 or (RLEG19_RS0128790 or RLEG19_RS0101925).
- 6-Phospho-D-gluconate + Nicotinamide adenine dinucleotide → Carbon dioxide + Nicotinamide adenine dinucleotide - reduced + D-ribulose 5-phosphate(2-) in the cytosol. phosphogluconate dehydrogenase, NAD-dependent, encoded by RLEG19_RS0109615 or RLEG19_RS0103300.
- ATP + 2-deoxy-D-ribose → 2-deoxy-D-ribose 5-phosphate(2-) + ADP + proton in the cytosol. Deoxyribokinase (EC 2.7.1.15), encoded by RLEG19_RS0102955 or RLEG19_RS0126210 or RLEG19_RS0126125 or RLEG19_RS0134210 or RLEG19_RS0116100.
- 2-Deoxy-D-ribose 1-phosphate ⇌ 2-deoxy-D-ribose 5-phosphate(2-) in the cytosol. 2-Deoxy-D-Ribose 1-Phosphate 1, 5-Phosphomutase Ec:5.4.2.7, encoded by RLEG19_RS0114880.
- beta-D-glucose 6-phosphate + Nicotinamide adenine dinucleotide phosphate ⇌ 6-phospho-D-glucono-1,5-lactone + proton + Nicotinamide adenine dinucleotide phosphate - reduced in the cytosol. beta-D-Glucose-6-phosphateNADP+ 1-oxoreductase (EC 1.1.1.49), encoded by RLEG19_RS0117805 or RLEG19_RS0121065.
- 6-phospho-D-glucono-1,5-lactone + Water → 6-Phospho-D-gluconate + proton in the cytosol. 6-Phosphogluconolactonase (EC 3.1.1.31), encoded by RLEG19_RS0117800.
- D-Glucose 6-phosphate + Nicotinamide adenine dinucleotide phosphate → 6-phospho-D-glucono-1,5-lactone + proton + Nicotinamide adenine dinucleotide phosphate - reduced in the cytosol. glucose 6-phosphate dehydrogenase, encoded by RLEG19_RS0117805 or RLEG19_RS0121065.
- D-glucose [periplasm] + Water [periplasm] + Ubiquinone-8 [cytosol] → D-gluconate [periplasm] + proton [periplasm] + Ubiquinol-8 [cytosol]. Glucose dehydrogenase (ubiquinone-8 as acceptor), periplasmatic, no gene assigned.
- 5-Dehydro-D-gluconate + proton + Nicotinamide adenine dinucleotide - reduced ⇌ L-Idonate + Nicotinamide adenine dinucleotide in the cytosol. L-idonate 5-dehydrogenase (EC 1.1.1.264), encoded by RLEG19_RS0129930 or RLEG19_RS0136095.
- 5-Dehydro-D-gluconate + proton + Nicotinamide adenine dinucleotide phosphate - reduced → L-Idonate + Nicotinamide adenine dinucleotide phosphate in the cytosol. L-indonate 5-dehydrogenase (NADP) (EC 1.1.1.264), encoded by RLEG19_RS0129930 or RLEG19_RS0136095.
- alpha-D-Ribose 1-phosphate ⇌ alpha-D-Ribose 5-phosphate in the cytosol. Phosphopentomutase (EC 5.4.2.-, 5.4.2.2, 5.4.2.7), encoded by RLEG19_RS0114880.
- ATP + alpha-D-Ribose 5-phosphate ⇌ AMP + proton + 5-Phospho-alpha-D-ribose 1-diphosphate in the cytosol. Phosphoribosylpyrophosphate Synthetase (EC 2.7.6.1), encoded by RLEG19_RS0106950.
- ATP + D-ribose → ADP + proton + alpha-D-Ribose 5-phosphate in the cytosol. Ribokinase (EC 2.7.1.15), encoded by RLEG19_RS0126125 or RLEG19_RS0126210 or RLEG19_RS0102955 or RLEG19_RS0116100 or RLEG19_RS0134210.
- ATP + D-ribulose → ADP + proton + D-ribulose 5-phosphate(2-) in the cytosol. D-Ribulokinase (EC 2.7.1.47), encoded by RLEG19_RS0134760 or RLEG19_RS0110835.
- Nicotinamide adenine dinucleotide + xylitol ⇌ proton + Nicotinamide adenine dinucleotide - reduced + D-xylulose in the cytosol. Xylitol Dehydrogenase (D-Xyulose-Forming) (EC 1.1.1.9), encoded by RLEG19_RS0132420.
- ATP + D-xylulose → ADP + proton + D-xylulose 5-phosphate(2-) in the cytosol. Xylulokinase (EC 2.7.1.17), encoded by RLEG19_RS0110630.

Genes: RLEG19_RS0136085, RLEG19_RS0130680, RLEG19_RS0117245, RLEG19_RS0102955, RLEG19_RS0126210, RLEG19_RS0126125, RLEG19_RS0134210, RLEG19_RS0116100, RLEG19_RS0102940, RLEG19_RS0114855, RLEG19_RS0117795, RLEG19_RS0128720, RLEG19_RS0109690, RLEG19_RS0129230, RLEG19_RS0136105, RLEG19_RS0110980, RLEG19_RS0117805, RLEG19_RS0121065, RLEG19_RS0109110, RLEG19_RS0126300, RLEG19_RS0109115, RLEG19_RS0126305, RLEG19_RS0109105, RLEG19_RS0110945, RLEG19_RS0109615, RLEG19_RS0103300, RLEG19_RS0136080, RLEG19_RS0118025, RLEG19_RS0129930, RLEG19_RS0136095, RLEG19_RS0117800, RLEG19_RS0114880, RLEG19_RS0106950, RLEG19_RS0134760, RLEG19_RS0110835, RLEG19_RS0126100, RLEG19_RS0102195, RLEG19_RS0102700, RLEG19_RS0128790, RLEG19_RS0101925, RLEG19_RS0110790, RLEG19_RS0109660, RLEG19_RS0102805, RLEG19_RS0102810, RLEG19_RS0109335, RLEG19_RS0110630, RLEG19_RS0132420